One subsystem of Path2Models BMID000000142836, a genome-scale metabolic model of Clostridium botulinum (strain H04402 065 / Type A5): 5 reactions and 5 genes.
The model assigns no subsystems; reactions are grouped by the KEGG pathway of their KEGG reaction, so a group may be only a fragment of its pathway. Arrows are two-way because the pipeline did not curate directions.

- H(+) + beta-D-glucose 6-phosphate(2-) + ADP <=> ATP + D-glucopyranose in the intracellular. ATP:D-glucose 6-phosphotransferase (EC 2.7.1.1, 2.7.1.2), encoded by H04402_01673.
- H(+) + dTDP-4-dehydro-6-deoxy-L-mannose(2-) + NADPH <=> NADP(+) + dTDP-6-deoxy-beta-L-mannose in the intracellular. dTDP-6-deoxy-L-talose:NADP+ 4-oxidoreductase (EC 1.1.1.133, 1.1.1.134), encoded by H04402_02166.
- H2O + dTDP-4-dehydro-6-deoxy-alpha-D-glucose <=> dTDP-alpha-D-glucose in the intracellular. dTDPglucose 4,6-hydro-lyase (EC 4.2.1.46), encoded by H04402_02080.
- H(+) + diphosphate(3-) + dTDP-alpha-D-glucose <=> H(+) + dTTP(3-) + alpha-D-glucose 1-phosphate(2-) in the intracellular. dTTP:alpha-D-glucose-1-phosphate thymidylyltransferase (EC 2.7.7.24, 2.7.7.33), encoded by H04402_02079.
- beta-D-glucose 6-phosphate(2-) <=> alpha-D-glucose 1-phosphate(2-) in the intracellular. alpha-D-Glucose 1-phosphate 1,6-phosphomutase (EC 5.4.2.2, 5.4.2.5), encoded by H04402_03196.

Genes: H04402_01673, H04402_02166, H04402_02080, H04402_02079, H04402_03196

Subsystem: Streptomycin biosynthesis